One subsystem of Model Exported from COBRA Toolbox (emilpaulitz/PCM), a genome-scale metabolic model of an organism or community that the file does not name: 12 reactions and 8 genes.

reaction | equation | compartment | EC | gene rule | PMID
CDP-ME_kinase | Adenosine 5-triphosphate + 4-Cytidine_5-diphospho-2-C-methyl-D-erythritol + 0.487235 prot_G00634 => Adenosine 5-diphosphate + H+, proton + 2-Phospho-4-cytidine_5-diphospho-2-C-methyl-D-erythritol | chloroplast | 2.7.1.148 | ATBla_1_2G26380 | -
1-deoxy-D-xylulose-5-phosphate_isomeroreductase (reversible) | Nicotinamide adenine dinucleotide phosphate - reduced + H+, proton + 1-Deoxy-D-xylulose_5-phosphate + 2.72885 prot_G01239 => Nicotinamide adenine dinucleotide phosphate + 2-C-Methyl-D-erythritol_4-phosphate | chloroplast | 1.1.1.267 | ATBla_1_5G61450 | -
1-deoxy-D-xylulose-5-phosphate_isomeroreductase | Nicotinamide adenine dinucleotide phosphate + 2-C-Methyl-D-erythritol_4-phosphate + 2.72885 prot_G01239 => Nicotinamide adenine dinucleotide phosphate - reduced + H+, proton + 1-Deoxy-D-xylulose_5-phosphate | chloroplast | 1.1.1.267 | ATBla_1_5G61450 | -
1-deoxy-D-xylulose-5-phosphate_synthase | Pyruvate + H+, proton + Glyceraldehyde 3-phosphate + 31.587 prot_G00745 => 1-Deoxy-D-xylulose_5-phosphate + CO2, carbon dioxide | chloroplast | 2.2.1.7 | ATBla_1_3G30770 | -
1-deoxy-D-xylulose-5-phosphate_synthase | Pyruvate + H+, proton + Glyceraldehyde 3-phosphate + 33.4733 prot_G01141 => 1-Deoxy-D-xylulose_5-phosphate + CO2, carbon dioxide | chloroplast | 2.2.1.7 | ATBla_1_4G22630 | -
2-C-methyl-D-erythritol 4-phosphate cytidylyltransferase | H+, proton + 2-C-Methyl-D-erythritol_4-phosphate + Cytidine triphosphate + 0.310545 prot_G00600 => Diphosphate, Pyrophosphate + 4-Cytidine_5-diphospho-2-C-methyl-D-erythritol | chloroplast | 2.7.7.60 | ATBla_1_2G11340 | -
2-C-methyl-D-erythritol_4-phosphate_cytidylyltransferase (reversible) | Diphosphate, Pyrophosphate + 4-Cytidine_5-diphospho-2-C-methyl-D-erythritol + 0.310545 prot_G00600 => H+, proton + 2-C-Methyl-D-erythritol_4-phosphate + Cytidine triphosphate | chloroplast | 2.7.7.60 | ATBla_1_2G11340 | -
2-Phospho-4-(cytidine 5'-diphospho)-2-C-methyl-D-erythritol CMP-lyase (cyclizing) | 2-Phospho-4-cytidine_5-diphospho-2-C-methyl-D-erythritol + 2.29733 prot_G00253 => 2-C-Methyl-D-erythritol 2 4-cyclodiphosphate + Cytidine 5-monophosphate | chloroplast | 4.6.1.12 | ATBla_1_1G56700 | -
isopentenyl-diphosphate Delta3-Delta2-isomerase | [PR0101] Isopentenyl_diphosphate + 0.000255203 prot_G00848 => Dimethylallyl_diphosphate | chloroplast | 5.3.3.2 | ATBla_1_3G11860 | -
isopentenyl-diphosphate Delta3-Delta2-isomerase (reversible) | Dimethylallyl_diphosphate + 0.000255203 prot_G00848 => [PR0101] Isopentenyl_diphosphate | chloroplast | 5.3.3.2 | ATBla_1_3G11860 | -
isopentenyl-diphosphate Delta3-Delta2-isomerase | [PR0101] Isopentenyl_diphosphate + 0.000260944 prot_G01240 => Dimethylallyl_diphosphate | chloroplast | 5.3.3.2 | ATBla_1_5G24240 | -
isopentenyl-diphosphate Delta3-Delta2-isomerase (reversible) | Dimethylallyl_diphosphate + 0.000260944 prot_G01240 => [PR0101] Isopentenyl_diphosphate | chloroplast | 5.3.3.2 | ATBla_1_5G24240 | -

Subsystem: MetaCyc:methylerythritol phosphate pathway I